Cardiolipin Biosynthesis CL(10:0/16:1(11Z)/20:1(11Z)/22:1(9Z)) (PW005433)

Organism: Saccharomyces cerevisiae S288C
Source: YMDB

Reactions of these enzymes among the pathway's metabolites:
1. PA(10:0/16:1(11Z)) + Hydrogen Ion + Cytidine triphosphate => Pyrophosphate + CDP-DG(10:0/16:1(11Z)); enzyme: Phosphatidate cytidylyltransferase (CDS1), Phosphatidate cytidylyltransferase, mitochondrial (TAM41)
2. CDP-DG(10:0/16:1(11Z)) + Glycerol 3-phosphate => PGP(16:0/16:0) + Hydrogen Ion + Cytidine monophosphate; enzyme: CDP-diacylglycerol--glycerol-3-phosphate 3-phosphatidyltransferase (PGS1)
3. PGP(16:0/16:0) + water => phosphate + PG(16:0/16:0); enzyme: Phosphatidylglycerophosphatase GEP4, mitochondrial (GEP4)
4. PG(16:0/16:0) + CDP-DG(20:1(11Z)/22:1(9Z)) => Cytidine monophosphate + Hydrogen Ion + CL(10:0/16:1(11Z)/20:1(11Z)/22:1(9Z)); enzyme: Cardiolipin synthase (CRD1)
5. CL(10:0/16:1(11Z)/20:1(11Z)/22:1(9Z)) => 1-MLCL(0:0/16:0/16:0/16:0); enzyme: Cld1p (N1P9W4)
6. 2-MLCL(16:0/16:0/16:0/0:0) => CL(10:0/16:1(11Z)/20:1(11Z)/22:1(9Z)); enzyme: Taz1p (N1NWI7)

Proteins:
Probable 1-acyl-sn-glycerol-3-phosphate acyltransferase (SLC1, YDL052C, P33333); Glycerol-3-phosphate O-acyltransferase 1 (GPT1, YBL011W, P32784); Glycerol-3-phosphate O-acyltransferase 2 (GPT2, YKR067W, P36148); Lysophospholipid acyltransferase (ALE1, YOR175C, Q08548); CDP-diacylglycerol--glycerol-3-phosphate 3-phosphatidyltransferase (PGS1, YCL004W, P25578); Phosphatidate cytidylyltransferase (CDS1, YBR029C, P38221); Cardiolipin synthase (CRD1, YDL142C, Q07560); Lipase 5 (TGL5, YOR081C, Q12043); Lipase 4 (TGL4, YKR089C, P36165); Phosphatidylglycerophosphatase GEP4, mitochondrial (GEP4, YHR100C, P38812); Taz1p (N1NWI7); Cld1p (N1P9W4); Mitochondrial distribution and morphology protein 35 (MDM35, YKL053C-A, O60200); Mitochondrial distribution and morphology protein 10 (MDM10, YAL010C, P18409); Maintenance of mitochondrial morphology protein 1 (MMM1, YLL006W, P41800); Mitochondrial distribution and morphology protein 34 (MDM34, YGL219C, P53083); Phosphatidate cytidylyltransferase, mitochondrial (TAM41, YGR046W, P53230); Protein UPS1, mitochondrial (UPS1, YLR193C, Q05776); Lysophosphatidic acid:oleoyl-CoA acyltransferase 1 (LOA1, YPR139C, Q06508); Mitochondrial distribution and morphology protein 12 (MDM12, YOL009C, Q92328)

Metabolites:
Coenzyme A; Glycerol 3-phosphate; Pyrophosphate; LPA(16:0/0:0); Cytidine triphosphate; Palmityl-CoA; Dihydroxyacetone phosphate; Cytidine monophosphate; NADPH; NADP; hexadec-2-enoyl-CoA; palmitoyl-CoA; hydron; water; phosphate; PA(16:0/16:1(9Z)); CL(10:0/16:1(11Z)/20:1(11Z)/22:1(9Z)); 1-MLCL(0:0/16:0/16:0/16:0); 2-MLCL(16:0/16:0/16:0/0:0); CDP-DG(10:0/16:1(11Z)); CDP-DG(20:1(11Z)/22:1(9Z)); PA(10:0/16:1(11Z)); PGP(16:0/16:0); PG(16:0/16:0); Glycerone phosphate